One subsystem of KBase model GCF_000284115.1, a genome-scale metabolic model of Phycisphaera mikurensis NBRC 102666: 18 reactions and 10 genes.
The model file names no subsystems; reactions are grouped by the subsystem or pathway that their identifiers have in BiGG, VMH, KEGG or MetaCyc, so a group may be only a fragment of its pathway.

reaction | equation | compartment | EC | gene rule | PMID
phosphoenolpyruvate:D-arabinose-5-phosphate C-(1-carboxyvinyl)transferase (phosphate-hydrolysing, 2-carboxy-2-oxoethyl-forming) | H2O + Phosphoenolpyruvate + D-Arabinose5-phosphate => Phosphate + 3-Deoxy-D-manno-octulosonate8-phosphate | cytosol | 2.5.1.55, 4.1.2.16 | PSMK_RS07665 | -
3-Deoxy-D-manno-octulosonate-8-phosphate 8-phosphohydrolase | H2O + 3-Deoxy-D-manno-octulosonate8-phosphate => Phosphate + KDO | cytosol | 3.1.3.45 | PSMK_RS12325 | -
CTP:3-deoxy-D-manno-octulosonate cytidylyltransferase | CTP + KDO => PPi + H+ + CMP-KDO | cytosol | 2.7.7.38 | PSMK_RS02070 | -
CMP-3-deoxy-D-manno-oct-2-ulosonate:(KDO)-lipid IVA 3-deoxy-D-manno-oct-2-ulosonate transferase | CMP-KDO + KDO-lipid IV(A) => CMP + H+ + kdo2-lipid iva | cytosol | 2.4.99.13 | - | -
Endotoxin Synthesis (lauroyl transferase) | kdo2-lipid iva + Dodecanoyl-ACP => Lauroyl-KDO2-lipid IV(A) + ACP | cytosol | 2.3.1.-, 2.3.1.241 | PSMK_RS07015 | -
Endotoxin Synthesis (myristoyl transferase) | Lauroyl-KDO2-lipid IV(A) + Myristoyl-ACP => kdo2-lipid a + ACP | cytosol | 2.3.1.- | - | -
CMP-3-deoxy-D-manno-oct-2-ulosonate:lipid IVA 3-deoxy-D-manno-oct-2-ulosonate transferase | CMP-KDO + Lipid IV(A) => CMP + H+ + KDO-lipid IV(A) | cytosol | 2.4.99.12 | - | -
(R)-3-Hydroxytetradecanoly-[acyl-carrier-protein]:UDP-N-acetyl-glucosamine 3-O-(3-hydroxytetradecanoyl)transferase | UDP-N-acetylglucosamine + H+ + HMA => UDP-3-O-(beta-hydroxymyristoyl)-N-acetylglucosamine + ACP | cytosol | 2.3.1.129 | PSMK_RS02755 | -
UDP-3-O-[(3R)-3-hydroxymyristoyl]-N-acetylglucosamine amidohydrolase | H2O + UDP-3-O-(beta-hydroxymyristoyl)-N-acetylglucosamine => Acetate + UDP-3-O-(beta-hydroxymyristoyl)-D-glucosamine | cytosol | 3.5.1.108 | - | -
(3R)-3-hydroxymyristoyl-[acyl-carrier protein]:UDP-3-O-[(3R)-3-hydroxymyristoyl]-alpha-D-glucosamine N-acetyltransferase | UDP-3-O-(beta-hydroxymyristoyl)-D-glucosamine + HMA => UDP-2,3-bis(3-hydroxytetradecanoyl)glucosamine + ACP | cytosol | 2.3.1.191 | PSMK_RS03370 and PSMK_RS11025 | -
UDP-2,3-bis(3-hydroxytetradecanoyl)glucosamine:2,3-bis-(3-hydroxytetradecanoyl)-alpha-D-glucosaminyl-1-phosphate 2,3-bis(3-hydroxytetradecanoyl)-glucosaminyltransferase | UDP-2,3-bis(3-hydroxytetradecanoyl)glucosamine + Lipid X <=> UDP + Lipid A disaccharide | cytosol | 2.4.1.182 | PSMK_RS00855 | -
ATP:2,3,2',3'-tetrakis(3-hydroxytetradecanoyl)-D-glucosaminyl-beta-D-1,6-glucosaminyl-alpha-phosphate 4-O'-phosphotransferase | ATP + Lipid A disaccharide <=> ADP + H+ + Lipid IV(A) | cytosol | 2.7.1.130 | PSMK_RS14430 | -
UDP-2,3-bis[(3R)-3-hydroxymyristoyl]-alpha-D-glucosamine 2,3-bis[(3R)-3-hydroxymyristoyl]-beta-D-glucosaminyl 1-phosphate phosphohydrolase | H2O + UDP-2,3-bis(3-hydroxytetradecanoyl)glucosamine => 2 H+ + UMP + Lipid X | cytosol | 3.6.1.54 | - | -
D-glycero-beta-D-manno-heptose-7-phosphate aldose-ketose-isomerase | Sedoheptulose7-phosphate => D-Glycero-D-manno-heptose7-phosphate | cytosol | 5.3.1.28 | - | -
ATP:D-glycero-beta-D-manno-heptose 7-phosphate 1-phosphotransferase | ATP + D-Glycero-D-manno-heptose7-phosphate => ADP + H+ + D-Glycero-D-manno-heptose1-7-bisphosphate | cytosol | 2.7.1.167 | - | -
D-glycero-beta-D-manno-heptose 1,7-bisphosphate 7-phosphohydrolase | H2O + D-Glycero-D-manno-heptose1-7-bisphosphate => Phosphate + D-Glycero-D-manno-heptose1-phosphate | cytosol | 3.1.3.82 | PSMK_RS16985 | -
ATP:D-glycero-beta-D-manno-heptose 1-phosphate adenylyltransferase | ATP + D-Glycero-D-manno-heptose1-phosphate => PPi + ADP-D-glycero-D-manno-heptose | cytosol | 2.7.7.70 | - | -
ADP-D-glycero-D-manno-heptose 6-epimerase | ADP-D-glycero-D-manno-heptose => ADP-L-glycero-D-manno-heptose | cytosol | 5.1.3.20 | - | -

Genes: PSMK_RS14430, PSMK_RS07665, PSMK_RS12325, PSMK_RS16985, PSMK_RS00855, PSMK_RS03370, PSMK_RS11025, PSMK_RS02070, PSMK_RS07015, PSMK_RS02755

Subsystem: Lipopolysaccharide biosynthesis